Cardiolipin Biosynthesis CL(10:0/17:0/18:2(9Z,11Z)/a-21:0) (SMP0178426)

Organism: Homo sapiens
Category: Metabolic

Summary:
Cardiolipin (CL) is an important component of the inner mitochondrial membrane where it constitutes about 20% of the total lipid composition. It is essential for the optimal function of numerous enzymes that are involved in mitochondrial energy metabolism (Wikipedia). Cardiolipin biosynthesis occurs mainly in the mitochondria, but there also exists an alternative synthesis route for CDP-diacylglycerol that takes place in the endoplasmic reticulum. This second route may supplement this pathway. All membrane-localized enzymes are coloured dark green in the image. First, dihydroxyacetone phosphate (or glycerone phosphate) from glycolysis is used by the cytosolic enzyme glycerol-3-phosphate dehydrogenase [NAD(+)] to synthesize sn-glycerol 3-phosphate. Second, the mitochondrial outer membrane enzyme glycerol-3-phosphate acyltransferase esterifies an acyl-group to the sn-1 position of sn-glycerol 3-phosphate to form 1-acyl-sn-glycerol 3-phosphate (lysophosphatidic acid or LPA). Third, the enzyme 1-acyl-sn-glycerol-3-phosphate acyltransferase converts LPA into phosphatidic acid (PA or 1,2-diacyl-sn-glycerol 3-phosphate) by esterifying an acyl-group to the sn-2 position of the glycerol backbone. PA is then transferred to the inner mitochondrial membrane to continue cardiolipin synthesis. Fourth, magnesium-dependent phosphatidate cytidylyltransferase catalyzes the conversion of PA into CDP-diacylglycerol. Fifth, CDP-diacylglycerol--glycerol-3-phosphate 3-phosphatidyltransferase synthesizes phosphatidylglycerophosphate (PGP). Sixth, phosphatidylglycerophosphatase and protein-tyrosine phosphatase dephosphorylates PGP to form phosphatidylglycerol (PG). Last, cardiolipin synthase catalyzes the synthesis of cardiolipin by transferring a phosphatidyl group from a second CDP-diacylglycerol to PG. It requires a divalent metal cation cofactor.

Proteins:
Glycerol-3-phosphate dehydrogenase [NAD(+)], cytoplasmic (GPD1, P21695); 1-Acyl-sn-glycerol-3-phosphate acyltransferase epsilon (AGPAT5, Q9NUQ2); Phosphatidate cytidylyltransferase 2 (CDS2, O95674); CDP-diacylglycerol--glycerol-3-phosphate 3-phosphatidyltransferase, mitochondrial (PGS1, Q32NB8); Phosphatidylglycerophosphatase and protein-tyrosine phosphatase 1 (PTPMT1, Q8WUK0); Cardiolipin synthase (CRLS1, Q9UJA2); Glycerol-3-phosphate acyltransferase

Genes in the diagram:
GPAM

Metabolites:
CDP-DG(18:2(9Z,11Z)/a-21:0); Coenzyme A; Cytidine monophosphate; Cytidine triphosphate; Decanoyl-CoA; Dihydroxyacetone phosphate; Glycerol 3-phosphate; Heptadecanoyl-CoA; Hydrogen Ion; LysoPA(10:0/0:0); NAD; NADH; PA(10:0/17:0); PG(16:0/16:0); Phosphate; Pyrophosphate; Water

Reactions among these elements:
1. Dihydroxyacetone phosphate + NADH => Glycerol 3-phosphate + NAD; enzyme: Glycerol-3-phosphate dehydrogenase [NAD(+)], cytoplasmic (GPD1)
2. Decanoyl-CoA + Glycerol 3-phosphate => Coenzyme A + LysoPA(10:0/0:0); enzyme: Glycerol-3-phosphate acyltransferase (GPAM), glycerol-3-phosphate acyltransferase
3. LysoPA(10:0/0:0) + Heptadecanoyl-CoA => Coenzyme A + PA(10:0/17:0); enzyme: 1-Acyl-sn-glycerol-3-phosphate acyltransferase epsilon

References:
PMID 16678169, PMID 21173190, PMID 22409430, PMID 18238778, PMID 16460752, PMID 24549054, PMID 7772607, PMID 14702039, PMID 17974005